One subsystem of filtered-Reactions.tbl (DriesClose/Validation-PaRMMoSaHN), a genome-scale metabolic model of an organism or community that the file does not name: 3 reactions and 3 genes.

1. L-Tryptophan:2-oxoglutarate aminotransferase, EC 2.6.1.1, 2.6.1.57, 2.6.1.27
   2-Oxoglutarate + L-Tryptophan <-> L-Glutamate + Indolepyruvate  (cytosol)
   Genes: EABAIN_00200 or EABAIN_00975 or EABAIN_10010

2. L-Phenylalanine:2-oxoglutarate aminotransferase, EC 2.6.1.1, 2.6.1.57, 2.6.1.27
   2-Oxoglutarate + L-Phenylalanine <-> L-Glutamate + Phenylpyruvate  (cytosol)
   Genes: EABAIN_00200 or EABAIN_00975 or EABAIN_10010

3. 5-Hydroxy-L-tryptophan:2-oxoglutarate aminotransferase, EC 2.6.1.1, 2.6.1.57, 2.6.1.27
   2-Oxoglutarate + 5-Hydroxy-L-tryptophan <-> L-Glutamate + 5-Hydroxyindolepyruvate  (cytosol)
   Genes: EABAIN_00200 or EABAIN_00975 or EABAIN_10010

Genes: EABAIN_00200, EABAIN_00975, EABAIN_10010

Subsystem: L-phenylalanine degradation VI (Stickland reaction)